AGORA 1.03 Dyadobacter beijingensis DSM 21582: Vitamin B2 metabolism
Organism: Dyadobacter beijingensis DSM 21582
15 reactions and 13 genes.

reaction | equation | compartment | EC | gene rule | PMID
3,4-Dihydroxy-2-butanone-4-phosphate synthase | D-ribulose 5-phosphate(2-) -> 3,4-dihydroxy-2-butanone 4-phosphate + Formate + H+ | cytosol | 4.1.99.12 | 1121482.3.peg.1474 | -
riboflavin synthase | 4-(1-D-Ribitylamino)-5-aminouracil + 3,4-dihydroxy-2-butanone 4-phosphate -> 6,7-Dimethyl-8-(1-D-ribityl)lumazine + 2 H2O + phosphate | cytosol | 2.5.1.78, 2.5.1.9 | 1121482.3.peg.6165 | -
riboflavin synthase | 2 6,7-Dimethyl-8-(1-D-ribityl)lumazine -> 4-(1-D-Ribitylamino)-5-aminouracil + Riboflavin | cytosol | 2.5.1.9 | 1121482.3.peg.411 | -
flavin reductase (NAD) | H+ + NADH + Riboflavin -> NAD+ + Reduced riboflavin | cytosol | 1.5.1.36, 1.5.1.41 | g.29596.CDS.3046 | -
Riboflavin Kinase | ATP + Riboflavin -> ADP + FMN + H+ | cytosol | 2.7.1.26 | 1121482.3.peg.3379 | -
FMN Adenylyltransferase | ATP + FMN + H+ -> FAD + Diphosphate | cytosol | 2.7.7.2 | 1121482.3.peg.3379 | -
Ferroxidase | 4 Fe2+ + 4 H+ + O2 -> 4 Fe3+ + 2 H2O | cytosol | 1.16.3.1 | g.29596.CDS.4791 or g.29596.CDS.535 | -
GTP cyclohydrolase II | GTP + 3 H2O -> 2,5-Diamino-6-hydroxy-4-(5-phosphoribosylamino)-pyrimidine + Formate + 2 H+ + Diphosphate | cytosol | - | g.29596.CDS.1474 | -
diaminohydroxyphosphoribosylaminopyrimidine deaminase | 2,5-Diamino-6-hydroxy-4-(5-phosphoribosylamino)-pyrimidine + H2O + H+ -> 5-Amino-6-(5-phosphoribosylamino)uracil + Ammonium | cytosol | - | g.29596.CDS.1076 and g.29596.CDS.1076 | -
5-amino-6-(5-phosphoribosylamino)uracil reductase | 5-Amino-6-(5-phosphoribosylamino)uracil + H+ + NADPH -> 5-Amino-6-(5-phosphoribitylamino)uracil + NADP+ | cytosol | 1.1.1.193 | 1121482.3.peg.1798 | -
pyrimidine phosphatase | 5-Amino-6-(5-phosphoribitylamino)uracil + H2O -> 4-(1-D-Ribitylamino)-5-aminouracil + phosphate | cytosol | 3.1.3.-, 3.1.3.104 | unknown gene | -
GTP cyclohydrolase II (25drapp) | GTP + 3 H2O -> 2,5-Diamino-6-(ribosylamino)-4-(3H)-pyrimidinone 5-phosphate + Formate + 2 H+ + Diphosphate | cytosol | 3.5.4.25 | 1121482.3.peg.1474 | -
diaminohydroxyphosphoribosylaminopryrimidine deaminase (25drapp) | 2,5-Diamino-6-(ribosylamino)-4-(3H)-pyrimidinone 5-phosphate + H2O + H+ -> 5-Amino-6-(5-phosphoribosylamino)uracil + Ammonium | cytosol | 3.5.4.26 | 1121482.3.peg.1798 | -
GTP diphosphokinase | ATP + GTP -> AMP + Guanosine 3-diphosphate 5-triphosphate + H+ | cytosol | 2.7.6.5 | g.29596.CDS.2057 | -
5-Nucleotidase (dTMP) | H2O + NMN -> phosphate + N-Ribosylnicotinamide | cytosol | 3.1.3.35, 3.1.3.5, 3.1.3.89 | g.29596.CDS.4219 or g.29596.CDS.4627 | -